Path2Models BMID000000140434: Aflatoxin biosynthesis
Organism: Pseudomonas fluorescens (strain SBW25)
1 reaction and 7 genes.
The model assigns no subsystems; reactions are grouped by the KEGG pathway of their KEGG reaction, so a group may be only a fragment of its pathway. Arrows are two-way because the pipeline did not curate directions.

- H(+) + malonyl-CoA(5-) + ADP + phosphate <-> acetyl-CoA(4-) + ATP + bicarbonate in the intracellular. Acetyl-CoA:carbon-dioxide ligase (ADP-forming) (EC 6.4.1.2), encoded by PFLU0617 or PFLU0618 or PFLU1286 or PFLU1997 or PFLU4024 or PFLU4025 or PFLU4187. KEGG R00742.